916.0 (lanl/friendlyNets): Thiamine metabolism
Organism: Nitrosomonas eutropha
8 reactions and 6 genes.
The model file names no subsystems; reactions are grouped by the subsystem or pathway that their identifiers have in BiGG, VMH, KEGG or MetaCyc, so a group may be only a fragment of its pathway.

1. ATP:4-amino-5-hydroxymethyl-2-methylpyrimidine 5-phosphotransferase (rxn02484_c0), EC 2.7.1.49
   Toxopyrimidine + ATP -> 4-Amino-5-phosphomethyl-2-methylpyrimidine + ADP + H+  (cytosol)
   Genes: SFU27544.1

2. ATP:4-amino-2-methyl-5-phosphomethylpyrimidine phosphotransferase (rxn03108_c0), EC 2.7.4.7
   ATP + H+ + 4-Amino-5-phosphomethyl-2-methylpyrimidine -> ADP + 4-Amino-2-methyl-5-diphosphomethylpyrimidine  (cytosol)
   Genes: SFU27544.1

3. 2-methyl-4-amino-5-hydroxymethylpyrimidine-diphosphate:4-methyl-5-(2-phosphoethyl)-thiazole 2-methyl-4-aminopyridine-5-methenyltransferase (rxn02305_c0), EC 2.5.1.3
   4-Methyl-5--2-phosphoethyl-thiazole + 4-Amino-2-methyl-5-diphosphomethylpyrimidine -> Thiamine phosphate + PPi  (cytosol)
   Genes: SFU27541.1

4. ATP:thiamin-phosphate phosphotransferase (rxn00438_c0), EC 2.7.4.16
   ATP + H+ + Thiamine phosphate -> ADP + TPP  (cytosol)
   Genes: SFU73660.1

5. thiamine-phosphate diphosphorylase (rxn23042_c0), EC 2.5.1.3
   2-(2-Carboxy-4-methylthiazol-5-yl)ethyl phosphate + 2 H+ + 4-Amino-2-methyl-5-diphosphomethylpyrimidine -> CO2 + PPi + Thiamine phosphate  (cytosol)
   Genes: SFU27541.1

6. thiC (gene name) (rxn20643_c0), EC 4.1.99.17
   S-Adenosyl-L-methionine + AIR <-> CO + 5'-Deoxyadenosine + Formate + L-Methionine + H+ + 4-Amino-5-phosphomethyl-2-methylpyrimidine  (cytosol)
   Genes: SFU68839.1

7. 1-Deoxy-D-xylulose-5-phosphate pyruvate-lyase (carboxylating) (rxn03909_c0), EC 2.2.1.7
   Pyruvate + H+ + Glyceraldehyde3-phosphate -> CO2 + 1-deoxy-D-xylulose5-phosphate  (cytosol)
   Genes: SFU42894.1

8. glycine oxidase (rxn23045_c0), EC 1.4.3.19
   O2 + Glycine -> Iminoglycine + H2O2  (cytosol)
   Genes: SFU28964.1